Path2Models BMID000000141389: Galactose metabolism
Organism: Desulfurispirillum indicum (strain ATCC BAA-1389 / S5)
12 reactions and 11 genes.
The model assigns no subsystems; reactions are grouped by the KEGG pathway of their KEGG reaction, so a group may be only a fragment of its pathway. Arrows are two-way because the pipeline did not curate directions.

1. alpha-D-Glucose 1-phosphate 1,6-phosphomutase, EC 5.4.2.10, 5.4.2.2, 5.4.2.5, 5.4.2.6, 5.4.2.8
   alpha-D-glucose 6-phosphate(2-) <-> alpha-D-glucose 1-phosphate(2-)  (intracellular)
   Genes: Selin_2216 or MetaCyc_GHGZ_226_MONOMER or MetaCyc_GHGZ_1562_MONOMER or MetaCyc_GHGZ_2264_MONOMER

2. UTP:alpha-D-glucose-1-phosphate uridylyltransferase, EC 2.7.7.9
   H(+) + diphosphate(3-) + UDP-D-glucose(2-) <-> H(+) + UTP (3-) + alpha-D-glucose 1-phosphate(2-)  (intracellular)
   Genes: Selin_0240 or MetaCyc_GHGZ_245_MONOMER

3. UDP-glucose:alpha-D-galactose-1-phosphate uridylyltransferase, EC 2.7.7.12
   alpha-D-galactose 1-phosphate(2-) + UDP-D-glucose(2-) <-> alpha-D-glucose 1-phosphate(2-) + UDP-alpha-D-galactose  (intracellular)
   Genes: Selin_1971 or MetaCyc_GHGZ_2014_MONOMER

4. UDP-glucose 4-epimerase, EC 5.1.3.2
   UDP-D-glucose(2-) <-> UDP-alpha-D-galactose  (intracellular)
   Genes: Selin_2274

5. UTP:alpha-D-galactose-1-phosphate uridylyltransferase, EC 2.7.7.10
   H(+) + diphosphate(3-) + UDP-alpha-D-galactose <-> H(+) + UTP (3-) + alpha-D-galactose 1-phosphate(2-)  (intracellular)
   Genes: Selin_1971

6. UTP:D-Tagatose 6-phosphate 1-phosphotransferase, EC 2.7.1.11
   2 H(+) + D-tagatose 1,6-bisphosphate + UDP <-> UTP (3-) + D-tagatofuranose 6-phosphate(2-)  (intracellular)
   Genes: Selin_0862

7. ATP:D-tagatose-6-phosphate 1-phosphotransferase, EC 2.7.1.11, 2.7.1.144, 2.7.1.145, 2.7.1.56
   H(+) + D-tagatose 1,6-bisphosphate + ADP <-> ATP + D-tagatofuranose 6-phosphate(2-)  (intracellular)
   Genes: Selin_0862

8. CTP:D-Tagatose 6-phosphate 1-phosphotransferase, EC 2.7.1.11
   2 H(+) + D-tagatose 1,6-bisphosphate + CDP <-> CTP(3-) + D-tagatofuranose 6-phosphate(2-)  (intracellular)
   Genes: Selin_0862

9. ITP:D-Tagatose 6-phosphate 1-phosphotransferase, EC 2.7.1.11
   2 H(+) + D-tagatose 1,6-bisphosphate + IDP <-> ITP(3-) + D-tagatofuranose 6-phosphate(2-)  (intracellular)
   Genes: Selin_0862

10. UDP-D-galactopyranose furanomutase, EC 5.4.99.9
   UDP-alpha-D-galactose <-> UDP-alpha-D-galactofuranose  (intracellular)

11. ATP:alpha-D-glucose 6-phosphotransferase, EC 2.7.1.1, 2.7.1.2
   H(+) + alpha-D-glucose 6-phosphate(2-) + ADP <-> ATP + alpha-D-glucose  (intracellular)
   Genes: Selin_0420

12. alpha-D-Glucose 6-phosphate phosphohydrolase, EC 3.1.3.9
   H2O + alpha-D-glucose 6-phosphate(2-) <-> phosphate + alpha-D-glucose  (intracellular)
   Genes: Selin_0420